One subsystem of 1496.897 (emmamglass/PATHGENN), a genome-scale metabolic model of Clostridioides difficile: 3 reactions and 4 genes.
The model file names no subsystems; reactions are grouped by the subsystem or pathway that their identifiers have in BiGG, VMH, KEGG or MetaCyc, so a group may be only a fragment of its pathway.
Gene identifiers with a prefix, such as wci:WS105_0555, appear to be sequence matches in KEGG and can belong to other species.

- BIOT + ATP => Biotinyl-5-AMP + PPi in the cytosol. Biotin:CoA ligase (AMP-forming) (EC 6.2.1.11, 6.3.4.10, 6.3.4.11), encoded by wci:WS105_0555 or cdf:CD630_35580 or hwc:Hqrw_3305.
- Apo-[carboxylase] + Biotinyl-5-AMP <=> Holo-[carboxylase] + AMP + 2 H+ in the cytosol. Biotinyl-5'-AMP:apo-[carboxylase] ligase (AMP-forming) (EC 6.3.4.10, 6.3.4.11, 6.3.4.15), encoded by wci:WS105_0555 or cdf:CD630_35580 or hwc:Hqrw_3305.
- 7-8-Diaminononanoate + ATP + CO2 => Dethiobiotin + ADP + Phosphate + 3 H+ in the cytosol. 7,8-Diaminononanoate:carbon-dioxide cyclo-ligase (EC 6.3.3.3), encoded by sgl:SG1466.

Subsystem: Biotin metabolism